Cardiolipin Biosynthesis CL(i-12:0/i-17:0/i-21:0/i-22:0) (SMP0052963, PW053871)

Organism: Homo sapiens
Category: Disease

Description:
Cardiolipin (CL) is an important component of the inner mitochondrial membrane where it constitutes about 20% of the total lipid composition. It is essential for the optimal function of numerous enzymes that are involved in mitochondrial energy metabolism. (Wikipedia) Cardiolipin biosynthesis occurs mainly in the mitochondria, but there also exists an alternative synthesis route for CDP-diacylglycerol that takes place in the endoplasmic reticulum. This second route may supplement this pathway. All membrane-localized enzymes are coloured dark green in the image. First, dihydroxyacetone phosphate (or glycerone phosphate) from glycolysis is used by the cytosolic enzyme glycerol-3-phosphate dehydrogenase [NAD(+)] to synthesize sn-glycerol 3-phosphate. Second, the mitochondrial outer membrane enzyme glycerol-3-phosphate acyltransferase esterifies an acyl-group to the sn-1 position of sn-glycerol 3-phosphate to form 1-acyl-sn-glycerol 3-phosphate (lysophosphatidic acid or LPA). Third, the enzyme 1-acyl-sn-glycerol-3-phosphate acyltransferase converts LPA into phosphatidic acid (PA or 1,2-diacyl-sn-glycerol 3-phosphate) by esterifying an acyl-group to the sn-2 position of the glycerol backbone. PA is then transferred to the inner mitochondrial membrane to continue cardiolipin synthesis. Fourth, magnesium-dependent phosphatidate cytidylyltransferase catalyzes the conversion of PA into CDP-diacylglycerol. Fifth, CDP-diacylglycerol--glycerol-3-phosphate 3-phosphatidyltransferase synthesizes phosphatidylglycerophosphate (PGP). Sixth, phosphatidylglycerophosphatase and protein-tyrosine phosphatase dephosphorylates PGP to form phosphatidylglycerol (PG). Last, cardiolipin synthase catalyzes the synthesis of cardiolipin by transferring a phosphatidyl group from a second CDP-diacylglycerol to PG. It requires a divalent metal cation cofactor. Newly synthesized cardiolipins undergo remodeling, a process carried out by the enzyme tafazzin. A mutated tafazzin gene disrupts this post-synthetic remodeling and causes Barth syndrome (BTHS), an X-linked human disease (PMID: 16973164). BTHS patients seem to lack acyl specificity and consequently, many potential cardiolipin species can exist (PMID: 16226238).

Steps:
1. NADH + Dihydroxyacetone phosphate + Hydrogen Ion => NAD + Glycerol 3-phosphate; enzyme: Glycerol-3-phosphate dehydrogenase [NAD(+)], cytoplasmic (GPD1)
2. Isododecanoyl-CoA + Glycerol 3-phosphate => Coenzyme A + LPA(i-12:0/0:0); enzyme: Glycerol-3-phosphate acyltransferase 1, mitochondrial (GPAM)
3. LPA(i-12:0/0:0) + Isoheptadecanoyl-CoA => Coenzyme A + PA(i-12:0/i-17:0); enzyme: 1-acyl-sn-glycerol-3-phosphate acyltransferase epsilon (AGPAT5)
4. Cytidine triphosphate + PA(i-12:0/i-17:0) => CDP-DG(i-12:0/i-17:0) + Pyrophosphate; enzyme: Phosphatidate cytidylyltransferase 2 (CDS2); EC 2.7.7.41
5. CDP-DG(i-12:0/i-17:0) + Glycerol 3-phosphate => Cytidine monophosphate + PGP(i-12:0/i-17:0); enzyme: CDP-diacylglycerol--glycerol-3-phosphate 3-phosphatidyltransferase, mitochondrial (PGS1); EC 2.7.8.5
6. PGP(i-12:0/i-17:0) + Water => PG(i-12:0/i-17:0) + Phosphate; enzyme: Phosphatidylglycerophosphatase and protein-tyrosine phosphatase 1 (PTPMT1)
7. CDP-DG(i-21:0/i-22:0) + PG(i-12:0/i-17:0) => Cytidine monophosphate + CL(i-12:0/i-17:0/i-21:0/i-22:0); enzyme: Cardiolipin synthase (CRLS1)

Linked pathways:
Glycolysis via Dihydroxyacetone phosphate

Proteins:
Phosphatidate cytidylyltransferase 2 (CDS2, O95674); Cardiolipin synthase (CRLS1, Q9UJA2); CDP-diacylglycerol--glycerol-3-phosphate 3-phosphatidyltransferase, mitochondrial (PGS1, Q32NB8); Glycerol-3-phosphate acyltransferase 1, mitochondrial (GPAM, Q9HCL2); Glycerol-3-phosphate dehydrogenase [NAD(+)], cytoplasmic (GPD1, P21695); Phosphatidylglycerophosphatase and protein-tyrosine phosphatase 1 (PTPMT1, Q8WUK0); 1-acyl-sn-glycerol-3-phosphate acyltransferase epsilon (AGPAT5, Q9NUQ2)

Metabolites:
CDP-DG(i-12:0/i-17:0); CDP-DG(i-21:0/i-22:0); CL(i-12:0/i-17:0/i-21:0/i-22:0); Coenzyme A; Cytidine monophosphate; Cytidine triphosphate; Dihydroxyacetone phosphate; Glycerol 3-phosphate; Hydrogen Ion; Isododecanoyl-CoA; Isoheptadecanoyl-CoA; LPA(i-12:0/0:0); NAD; NADH; PA(i-12:0/i-17:0); PG(i-12:0/i-17:0); PGP(i-12:0/i-17:0); Phosphate; Pyrophosphate; Water

References:
PMID 16678169, PMID 21173190, PMID 22409430, PMID 18238778, PMID 16460752, PMID 24549054, PMID 7772607, PMID 14702039, PMID 17974005